Caulobacter_AP07_pacbio.gbk_genome_proteins_newids (pranjan77/syncom_tests): penicillin breakdown
Organism: an organism or community that the file does not name
3 reactions and 1 gene.
The model file names no subsystems; reactions are grouped by the subsystem or pathway that their identifiers have in BiGG, VMH, KEGG or MetaCyc, so a group may be only a fragment of its pathway.

- 6 Aminopenicillanic acid [extracellular space] <-> 6 Aminopenicillanic acid [periplasm]. 6 aminopenicillanic acid transport via outer membrane porin, no gene assigned.
- H2O + Penicillin G C16H18N2O4S <-> 6 Aminopenicillanic acid + Phenylacetic acid in the periplasm. Penicillin Amidase (EC 3.5.1.11), encoded by Caulobacter_AP07_pacbio_PROKKA_04882.
- Penicillin G C16H18N2O4S [extracellular space] <-> Penicillin G C16H18N2O4S [periplasm]. Penicillin transport via outer membrane porin, no gene assigned.